Glycine, serine, alanine, and threonine metabolism in Escherichia coli 2851500
Subsystem of AGORA2 Escherichia coli 2851500, a genome-scale metabolic model of Escherichia coli 2851500, version 2.01. It holds 23 reactions and 43 genes.

- ammonioacetone + H2O + O2 -> Hydrogen peroxide + methylglyoxal + Ammonium in the cytosol. Aminoacetone:Oxygen Oxidoreductase (Deaminating) (Flavin-Containing) (EC 1.4.3.21, 1.4.3.4, 1.4.3.6), encoded by EC2851500_RS08465.
- L-aspartate + ATP -> 4-Phospho-L-aspartate + ADP in the cytosol. aspartate kinase, irreversible, encoded by 1116128.3.4532.peg or 1116128.3.4606.peg or 1116128.3.5019.peg.
- L-Aspartate 4-semialdehyde + NADP+ + phosphate <-> 4-Phospho-L-aspartate + H+ + NADPH in the cytosol. aspartate-semialdehyde dehydrogenase (EC 1.2.1.11), encoded by 1116128.3.2648_2.peg or 1116128.3.3953_2.peg.
- Choline + NAD+ -> betaine aldehyde + H+ + NADH in the cytosol. choline dehydrogenase (EC 1.1.1.-, 1.1.1.1), encoded by (WP_001713141.1 or EC2851500_RS02620) or (EC2851500_RS02715 or EC2851500_RS25035 or EC2851500_RS21175 or EC2851500_RS08775 or WP_000737340.1 or WP_071596638.1 or EC2851500_RS07795 or WP_001349988.1).
- betaine aldehyde + H2O + NAD+ -> glycine betaine + 2 H+ + NADH in the cytosol. betaine-aldehyde dehydrogenase (EC 1.2.1.8), encoded by EC2851500_RS02625.
- betaine aldehyde + H2O + NADP+ -> glycine betaine + 2 H+ + NADPH in the cytosol. betaine-aldehyde dehydrogenase (EC 1.2.1.8), encoded by EC2851500_RS02625.
- L-homoserine + NAD+ <-> L-Aspartate 4-semialdehyde + H+ + NADH in the cytosol. homoserine dehydrogenase (NADH) (EC 1.1.1.3), encoded by 1116128.3.4532_1.peg or 1116128.3.5019_1.peg.
- L-homoserine + NADP+ <-> L-Aspartate 4-semialdehyde + H+ + NADPH in the cytosol. homoserine dehydrogenase (NADPH) (EC 1.1.1.3), encoded by 1116128.3.4532.peg or 1116128.3.5019.peg.
- ATP + L-homoserine -> ADP + H+ + O-phosphonato-L-homoserine(2-) in the cytosol. homoserine kinase (EC 2.7.1.39), encoded by 1116128.3.5020_6.peg.
- H2O + O-phosphonato-L-homoserine(2-) -> phosphate + L-threonine in the cytosol. Threonine Synthase (EC 4.2.3.1), encoded by 1116128.3.5021.peg.
- L-threonine -> Acetaldehyde + Glycine in the cytosol. Threonine aldolase, encoded by 1116128.3.1095.peg.
- Glycine + H+ + Lipoylprotein -> S-Aminomethyldihydrolipoylprotein + CO2 in the cytosol. glycine-cleavage complex (EC 1.4.4.2), encoded by EC2851500_RS16945.
- S-Aminomethyldihydrolipoylprotein + 5,6,7,8-Tetrahydrofolate -> Dihydrolipolprotein + 5,10-Methylenetetrahydrofolate + Ammonium in the cytosol. glycine cleavage complex (EC 2.1.2.10), encoded by (EC2851500_RS16955 and EC2851500_RS16950) or (WP_000173474.1 or EC2851500_RS14755 or WP_001028614.1).
- Dihydrolipolprotein + NAD+ -> H+ + Lipoylprotein + NADH in the cytosol. glycine-cleavage complex (EC 1.8.1.4), encoded by EC2851500_RS01630 or (EC2851500_RS16950 and EC2851500_RS16945) or (unknown gene and EC2851500_RS16950 and unknown gene).
- L-serine + 5,6,7,8-Tetrahydrofolate <-> Glycine + H2O + 5,10-Methylenetetrahydrofolate in the cytosol. Glycine Hydroxymethyltransferase, Reversible (EC 2.1.2.1), encoded by 1116128.3.2916.peg.
- Acetyl-CoA + Glycine <-> L-2-amino-3-oxobutanoic acid + CoA in the cytosol. glycine C-acetyltransferase (EC 2.3.1.29), encoded by 1116128.3.3521_5.peg or 1116128.3.4159_4.peg.
- NAD+ + L-threonine -> L-2-amino-3-oxobutanoic acid + H+ + NADH in the cytosol. L-threonine dehydrogenase (EC 1.1.1.103), encoded by 1116128.3.4158.peg.
- L-threonine -> 2-Oxobutanoate + Ammonium in the cytosol. L-Threonine Deaminase (EC 4.3.1.19), encoded by 1116128.3.3678_2.peg or 1116128.3.4313_3.peg.
- H2O + H+ + O-Carbamoyl-L-serine <-> CO2 + 2 Ammonium + Pyruvate in the cytosol. O-carbamoyl-L-serine ammonia-lyase (decarboxylating; pyruvate-forming), encoded by WP_001713529.1 or WP_024172023.1 or WP_001713600.1.
- 3-Phospho-D-glycerate + NAD+ <-> 3-phosphonatooxypyruvate(3-) + H+ + NADH in the cytosol. 3-Phospho-D-glycerateNAD+ 2-oxidoreductase (EC 1.1.1.95), encoded by 1116128.3.3307.peg.
- 3-phosphonatooxypyruvate(3-) + L-glutamate -> 2-Oxoglutarate + O-Phospho-L-serine in the cytosol. Phosphoserine Transaminase (EC 2.6.1.52), encoded by 1116128.3.1140_2.peg.
- H2O + O-Phospho-L-serine -> phosphate + L-serine in the cytosol. Phosphoserine Phosphatase (L-Serine) (EC 3.1.3.3), encoded by 1116128.3.5002_4.peg.
- D-serine -> Ammonium + Pyruvate in the cytosol. d_Serine deaminase (EC 4.3.1.18), encoded by EC2851500_RS14105 or WP_024172031.1.

Genes: EC2851500_RS08465, 1116128.3.2648_2.peg, 1116128.3.3953_2.peg, 1116128.3.4532.peg, 1116128.3.4606.peg, 1116128.3.5019.peg, EC2851500_RS02625, WP_001713141.1, EC2851500_RS02620, EC2851500_RS02715, EC2851500_RS25035, EC2851500_RS21175, EC2851500_RS08775, WP_000737340.1, WP_071596638.1, EC2851500_RS07795, WP_001349988.1, EC2851500_RS16945, EC2851500_RS16955, EC2851500_RS16950, WP_000173474.1, EC2851500_RS14755, WP_001028614.1, EC2851500_RS01630, 1116128.3.2916.peg, 1116128.3.3521_5.peg, 1116128.3.4159_4.peg, 1116128.3.4532_1.peg, 1116128.3.5019_1.peg, 1116128.3.5020_6.peg, WP_001713529.1, WP_024172023.1, WP_001713600.1, 1116128.3.3307.peg, 1116128.3.1140_2.peg, 1116128.3.5002_4.peg, EC2851500_RS14105, WP_024172031.1, 1116128.3.1095.peg, 1116128.3.4158.peg, 1116128.3.3678_2.peg, 1116128.3.4313_3.peg, 1116128.3.5021.peg